Triacylglycerol Degradation TG(22:1(13Z)/20:0/20:0) (SMP0014144, PW015008)

Organism: Arabidopsis thaliana
Category: Metabolite Pathway / Metabolic

Description
In higher plants, the primary seed storage reserve is triacylglycerol rather than carbohydrates. Thus, triacylglycerol degradation is an important pathway from which plants obtain energy for growth. First, triacylglycerol lipase, an enzyme localized to the oil body (storage vacuole) membrane, catalyzes the conversion of a triglyceride into a 1,2-diglyceride. Second, the predicted enzyme diglyceride lipase (coloured orange in the image) is theorized to catalyze the conversion of a 1,2-diglyceride iinto a 2-acylglycerol. Third, a 2-acylglycerol is spontaneously converted into a 1-monoglyceride. Fourth, acylhydrolase catalyzes the conversion of a 1-monoglyceride into glycerol. Fifth, glycerol kinase catalyzes the conversion of glycerol into glycerol 3-phosphate. Sixth, glycerol-3-phosphate dehydrogenase (coloured dark green in the image), localized to the mitochondrial inner membrane, catalyzes the conversion of glycerol 3-phosphate into glycerone phosphate.

Reactions and transport
1. Water + TG(22:1(13Z)/20:0/20:0) => Arachidic acid + DG(22:1(13Z)/20:0/0:0) + Hydrogen Ion; catalyst: triacylglycerol lipase (SDP1); EC 3.1.1.3
2. Water + DG(22:1(13Z)/20:0/0:0) => MG(0:0/20:0/0:0) + Hydrogen Ion + Erucic acid; catalyst: diglyceride lipase (?); EC 3.1.1.34/3.1.1.79
3. MG(0:0/20:0/0:0) => MG(20:0/0:0/0:0); spontaneous
4. Water + MG(20:0/0:0/0:0) => Glycerol + Arachidic acid + Hydrogen Ion; catalyst: acylhydrolase (DSEL); EC 3.1.1.23
5. Glycerol + Adenosine triphosphate <=> Adenosine diphosphate + Hydrogen Ion + Glycerol 3-phosphate; catalyst: glycerol kinase (NHO1); EC 2.7.1.30
6. Transport: Glycerol 3-phosphate [Cytosol] => Glycerol 3-phosphate [Mitochondrial Inner Membrane]; transporter: glycerol 3-phosphate transporter (?)
7. Glycerol 3-phosphate + an electron-transfer quinone => Glycerone phosphate + electron-transfer quinol; catalyst: glycerol-3-phosphate dehydrogenase (SDP6); EC 1.1.5.3

Linked pathways
diacylglycerol and triacylglycerol biosynthesis via TG(22:1(13Z)/20:0/20:0)

Proteins
glycerol kinase (NHO1, Q9M8L4); acylhydrolase (DSEL, O49523); glycerol 3-phosphate transporter (?, Z0Z000); glycerol-3-phosphate dehydrogenase (SDP6, Q9SS48); diglyceride lipase (?, Z0Z000); triacylglycerol lipase (SDP1, Q9LZA6)

Metabolites
Adenosine diphosphate; Adenosine triphosphate; Arachidic acid; DG(22:1(13Z)/20:0/0:0); Erucic acid; Glycerol; Glycerol 3-phosphate; Glycerone phosphate; Hydrogen Ion; MG(0:0/20:0/0:0); MG(20:0/0:0/0:0); TG(22:1(13Z)/20:0/20:0); Water; an electron-transfer quinone; electron-transfer quinol

References
PMID 22303259, PMID 21477884, PMID 14756771, PMID 12586344, PMID 11130712, PMID 27862469, PMID 11130713